SRR9274992.asm1 (Gibbons-Lab/2021_microbiome_course_data): Fatty acid activation
Organism: an organism or community that the file does not name
7 reactions and 6 genes.
The model file names no subsystems; reactions are grouped by the subsystem or pathway that their identifiers have in BiGG, VMH, KEGG or MetaCyc, so a group may be only a fragment of its pathway.

reaction | equation | compartment | EC | gene rule | PMID
FACOAL160: Fatty acid  CoA ligase  hexadecanoate | ATP + Coenzyme A + Hexadecanoate (n-C16:0) -> AMP + Palmitoyl-CoA (n-C16:0CoA) + Diphosphate | cytosol | 6.2.1.3 | k141_10_45 or k141_23_49 or k141_29_11 or k141_2_18 or k141_8_16 | -
FACOAL161: Fatty acid  CoA ligase  hexadecenoate | ATP + Coenzyme A + Hexadecenoate (n-C16:1) -> AMP + Hexadecenoyl-CoA (n-C16:1CoA) + Diphosphate | cytosol | - | k141_10_45 or k141_23_49 or k141_29_11 or k141_2_18 or k141_8_16 | -
FACOAL180: Fatty acid  CoA ligase  octadecanoate | ATP + Coenzyme A + Octadecanoate (n-C18:0) -> AMP + Diphosphate + Stearoyl-CoA (n-C18:0CoA) | cytosol | 6.2.1.3 | k141_10_45 or k141_23_49 or k141_29_11 or k141_2_18 or k141_8_16 | -
FACOAL181: Fatty acid  CoA ligase  octadecenoate | ATP + Coenzyme A + Octadecenoate (n-C18:1) -> AMP + Octadecenoyl-CoA (n-C18:1CoA) + Diphosphate | cytosol | - | k141_10_45 or k141_23_49 or k141_29_11 or k141_2_18 or k141_8_16 or k141_8_83 | -
FACOAL1812: Fatty-acid--CoA ligase | ATP + Coenzyme A + Vaccenic acid -> AMP + Diphosphate + Vaccenyl coenzyme A | cytosol | - | k141_2_18 or k141_8_16 | -
FACOAL1821: Linoleic acid:CoA ligase (AMP-forming) | ATP + Coenzyme A + Linoleic acid (all cis C18:2) n-6 -> AMP + Linoleic coenzyme A + Diphosphate | cytosol | 6.2.1.3 | k141_10_45 or k141_23_49 or k141_29_11 or k141_2_18 or k141_8_16 | -
FACOAL80: Fatty-acid--CoA ligase (octanoate) | ATP + Coenzyme A + Octanoate (n-C8:0) -> AMP + Octanoyl-CoA (n-C8:0CoA) + Diphosphate | cytosol | 6.2.1.3 | k141_10_45 or k141_23_49 or k141_29_11 or k141_2_18 or k141_8_16 | -